Th2_SpecificModel_matlab (HelikarLab/COMO): Transport, extracellular (part 7 of 8)
Organism: Homo sapiens
1088 reactions and 108 genes.

- Sm (D18:1/22:0), Sphingomyelin [cytoplasm] => Sm (D18:1/22:0), Sphingomyelin [extracellular]. Transport of Sphingomyelin (D18:1/22:0), no gene assigned. When situated in a membrane, sphingolipids first of all can diffuse as monomers in four directions. If we do not take into account the motions of the entire molecule that do not result in transport, like the rotation around their longitudinal axis and the wobble (279), sphingolipids can diffuse laterally in the two-dimensional plane of the membrane
- ATP [cytoplasm] + H2O [cytoplasm] + Sm (D18:1/22:1), Sphingomyelin [cytoplasm] => ADP [cytoplasm] + H+ [cytoplasm] + Orthophosphate [cytoplasm] + Sm (D18:1/22:1), Sphingomyelin [extracellular]. Transport of Sphingomyelin (D18:1/22:1), Active (EC 3.6.3.44), encoded by ABCB1 or ABCC1. When situated in a membrane, sphingolipids first of all can diffuse as monomers in four directions. If we do not take into account the motions of the entire molecule that do not result in transport, like the rotation around their longitudinal axis and the wobble (279), sphingolipids can diffuse laterally in the two-dimensional plane of the membrane
- Sm (D18:1/22:1), Sphingomyelin [cytoplasm] => Sm (D18:1/22:1), Sphingomyelin [extracellular]. Transport of Sphingomyelin (D18:1/22:1), no gene assigned. When situated in a membrane, sphingolipids first of all can diffuse as monomers in four directions. If we do not take into account the motions of the entire molecule that do not result in transport, like the rotation around their longitudinal axis and the wobble (279), sphingolipids can diffuse laterally in the two-dimensional plane of the membrane
- ATP [cytoplasm] + H2O [cytoplasm] + Sm (D18:1/23:0), Sphingomyelin [cytoplasm] => ADP [cytoplasm] + H+ [cytoplasm] + Orthophosphate [cytoplasm] + Sm (D18:1/23:0), Sphingomyelin [extracellular]. Transport of Sphingomyelin (D18:1/23:0), Active (EC 3.6.3.44), encoded by ABCB1 or ABCC1. When situated in a membrane, sphingolipids first of all can diffuse as monomers in four directions. If we do not take into account the motions of the entire molecule that do not result in transport, like the rotation around their longitudinal axis and the wobble (279), sphingolipids can diffuse laterally in the two-dimensional plane of the membrane
- Sm (D18:1/23:0), Sphingomyelin [cytoplasm] => Sm (D18:1/23:0), Sphingomyelin [extracellular]. Transport of Sphingomyelin (D18:1/23:0), no gene assigned. When situated in a membrane, sphingolipids first of all can diffuse as monomers in four directions. If we do not take into account the motions of the entire molecule that do not result in transport, like the rotation around their longitudinal axis and the wobble (279), sphingolipids can diffuse laterally in the two-dimensional plane of the membrane
- ATP [cytoplasm] + H2O [cytoplasm] + Sm (D18:0/24:0), Sphingomyelin [cytoplasm] => ADP [cytoplasm] + H+ [cytoplasm] + Orthophosphate [cytoplasm] + Sm (D18:0/24:0), Sphingomyelin [extracellular]. Transport of Sphingomyelin (D18:0/24:0), Active Transport (EC 3.6.3.44), encoded by ABCB1 or ABCC1. When situated in a membrane, sphingolipids first of all can diffuse as monomers in four directions. If we do not take into account the motions of the entire molecule that do not result in transport, like the rotation around their longitudinal axis and the wobble (279), sphingolipids can diffuse laterally in the two-dimensional plane of the membrane
- Sm (D18:0/24:0), Sphingomyelin [cytoplasm] => Sm (D18:0/24:0), Sphingomyelin [extracellular]. Transport of Sphingomyelin (D18:0/24:0), no gene assigned. When situated in a membrane, sphingolipids first of all can diffuse as monomers in four directions. If we do not take into account the motions of the entire molecule that do not result in transport, like the rotation around their longitudinal axis and the wobble (279), sphingolipids can diffuse laterally in the two-dimensional plane of the membrane
- ATP [cytoplasm] + H2O [cytoplasm] + Sm (D18:0/25:0), Sphingomyelin [cytoplasm] => ADP [cytoplasm] + H+ [cytoplasm] + Orthophosphate [cytoplasm] + Sm (D18:0/25:0), Sphingomyelin [extracellular]. Transport of Sphingomyelin (D18:0/25:0), Active Transport (EC 3.6.3.44), encoded by ABCB1 or ABCC1. When situated in a membrane, sphingolipids first of all can diffuse as monomers in four directions. If we do not take into account the motions of the entire molecule that do not result in transport, like the rotation around their longitudinal axis and the wobble (279), sphingolipids can diffuse laterally in the two-dimensional plane of the membrane
- Sm (D18:0/25:0), Sphingomyelin [cytoplasm] => Sm (D18:0/25:0), Sphingomyelin [extracellular]. Transport of Sphingomyelin (D18:0/25:0), no gene assigned. When situated in a membrane, sphingolipids first of all can diffuse as monomers in four directions. If we do not take into account the motions of the entire molecule that do not result in transport, like the rotation around their longitudinal axis and the wobble (279), sphingolipids can diffuse laterally in the two-dimensional plane of the membrane
- Sphingomyelin [Golgi] => Sphingomyelin [extracellular]. Vesicle Transport of Sphingomyelin from Golgi to Extracellular, no gene assigned.
- ATP [cytoplasm] + H2O [cytoplasm] + Sphingosine 1-Phosphate [cytoplasm] => ADP [cytoplasm] + H+ [cytoplasm] + Orthophosphate [cytoplasm] + Sphingosine 1-Phosphate [extracellular]. Export Mediated by ATP Binding Cassette (ABC) Transporters (EC 3.6.3.44), encoded by ABCC1 or ABCA1. evidenced in mast cells (ABCC1), astrocytes (ABCA1), endothelial cells (ABCA1 & ABCC1) but not in erythrocytes
- Sphingosine 1-Phosphate [cytoplasm] <=> Sphingosine 1-Phosphate [extracellular]. Sphingosine-1-phosphate transport, no gene assigned. PMID 10751414. unknown mechanism, however sphs1p is known to have intracellular and extracellular activity and signal transduction functions (PMID: 10751414). NJ
- H+ [cytoplasm] + Spermine [extracellular] <=> H+ [extracellular] + Spermine [cytoplasm]. SPRMt2r, no gene assigned. taken from RBC model
- Squalene [cytoplasm] => Squalene [extracellular]. Transport of Squalene, Extracellular Space, within Chylomicron, no gene assigned. Lipids, retinyl palmitate, squalene and non-cholesterol sterols were measured at baseline and after 3, 4, 6, 9, 12 and 24 h postprandially in plasma, chylomicron, VLDL and VLDL bottom and, in six randomly chosen subjects, also in IDL, LDL and HDL. In the fasting samples, squalene was mainly transported in LDL and HDL, whereas in squalene-supplemented postprandium most of squalene was carried in the triglyceride-rich lipoproteins. Postprandial squalene and retinyl palmitate curves closely resembled each other. After the squalene-enriched dietary fat load, squalene was significantly increased co
- O-Octadecanoyl-R-Carnitine [extracellular] <=> O-Octadecanoyl-R-Carnitine [cytoplasm]. Transport of O-Octadecanoyl-R-Carnitine, no gene assigned. Added during debugging the metabolomic data sets, to enable their uptake by kidney only, and not other organs.
- Sialyl-Tn Antigen [Golgi] => Sialyl-Tn Antigen [extracellular]. Stn Antigen (Mucin O-Glycan) Export, no gene assigned. Systematic prediction of health-relevant human-microbial co-metabolism through a computational framework
- Suberic Acid [cytoplasm] <=> Suberic Acid [extracellular]. Transport of Suberic Acid by Diffusion, no gene assigned. simple diffusion of fatty acids freely across membranes
- Suberyl-Glycine [cytoplasm] => Suberyl-Glycine [extracellular]. Transport of Suberyl-Glycine, no gene assigned. no evidence found for such reaction, but detected in urine (HMDB00953)
- Succinylacetone [cytoplasm] => Succinylacetone [extracellular]. Transport of Succinylacetone, no gene assigned. succinylacetone has been proposed as the presumed toxin in tyrosinemia because of its sturctural similarity to maleic acid. Normal rats injected with this compound develop proteinuria, glucosuria, and aminoaciduira. Renal tubules incubated with succinylacetone have reduced amino acid, sugar, and phosphate transport, ATP levels and o2 consumption. succinylacetone inhibits renal brush-border membrane transport and alters membrane fluidity. thus, succinylacetone may be the cause of fanconi syndrome in tyrosinemia.
- Succinic Semialdehyde [cytoplasm] <=> Succinic Semialdehyde [extracellular]. Transport of Succinic Semialdehyde, Extracellular Space, no gene assigned. No evidence found for such reaction, so diffusion assumed.
- D-Tagatose [extracellular] => D-Tagatose [cytoplasm]. D-tagatose uptake via diffusion, no gene assigned.
- Triglyceride [extracellular] <=> Triglyceride [cytoplasm]. Triacylglycerol Transport, no gene assigned.
- Paclitaxel [extracellular] <=> Paclitaxel [cytoplasm]. Xenobiotic transport, no gene assigned. unknown mechanism, related cyp P450 metabolism reactions NJ
- Thiocyanate [cytoplasm] => Thiocyanate [extracellular]. Thiocyanate transport via diffusion (cytosol to extracellular), no gene assigned. PMID 6351723. thiocyanate is found excreted in urine (PMID: 6351723)  MM
- ATP [cytoplasm] + H2O [cytoplasm] + Cia-5,8, Tetradecadienoic Acid [cytoplasm] => ADP [cytoplasm] + H+ [cytoplasm] + Orthophosphate [cytoplasm] + Cia-5,8, Tetradecadienoic Acid [extracellular]. Transport of Cis-5, 8-Tetradecadienoic Acid, Active Transport, no gene assigned. energy required for efflux of long chain fatty acids. We surmised that E. coli already possesses the ability to secrete FFA via native drug efflux pumps or other transport machinery and sought to identify the genes responsible in this study such that they could be overexpressed to allow improved production of FFA.
- Cia-5,8, Tetradecadienoic Acid [cytoplasm] <=> Cia-5,8, Tetradecadienoic Acid [extracellular]. Transport of Cis-5, 8-Tetradecadienoic Acid, Diffusion, no gene assigned. no evidence for such reaction,diffusion is assumed.
- 5,6,7,8-Tetrahydrobiopterin [cytoplasm] <=> 5,6,7,8-Tetrahydrobiopterin [extracellular]. Transport of 5,6,7,8-Tetrahydrobiopterin, no gene assigned. curation of Harvey. Addition of new rxns to Recon for enabling accurate whole-body physiology. Genes/proteins for the metabolic reactions occurance in the respective organ come from Human proteome data by Kim et al. Corresponding metabolites needed to be mentioned with transport reactions.
- H+ [extracellular] <=> H+ [cytoplasm]. The, no gene assigned. taken from RBC model
- ATP [cytoplasm] + H2O [cytoplasm] + 7Z,10Z-Hexadecadienoic Acid [cytoplasm] => ADP [cytoplasm] + H+ [cytoplasm] + Orthophosphate [cytoplasm] + 7Z,10Z-Hexadecadienoic Acid [extracellular]. Transport of 7Z, 10Z-Hexadecadienoic Acid into Extracellular Space, no gene assigned. ABC transport for very long chain fatty acids
- Thiamin Monophosphate [extracellular] <=> Thiamin Monophosphate [cytoplasm]. Thiamine monophosphate transport (passive - red blood cell), no gene assigned. taken from RBC model
- ATP [cytoplasm] + H2O [cytoplasm] + L-Threonate [cytoplasm] => ADP [cytoplasm] + H+ [cytoplasm] + Orthophosphate [cytoplasm] + L-Threonate [extracellular]. Transport of L-Threonate by Active Transport, no gene assigned. It is of interest therefore that Ortwerth et al.19 demonstrated the rapid transport of another sugar alcohol (threitol) out of the lens in vitro.
- Tiglyl Glycine [cytoplasm] => Tiglyl Glycine [extracellular]. Transport of Tiglylglycine, Extracellular, no gene assigned. no evidence found for such a reaction, difussion is assumed, as detected in urine (HMDB00959).
- N6,N6,N6-Trimethyl-L-Lysine [cytoplasm] <=> N6,N6,N6-Trimethyl-L-Lysine [extracellular]. Transport of N6, N6, N6-Trimethyl-L-Lysine, Diffusion, no gene assigned. no evidence for such reaction,diffusion is assumed.
- Tolbutamide [extracellular] <=> Tolbutamide [cytoplasm]. Xenobiotic transport, no gene assigned. unknown mechanism, related cyp P450 metabolism reactions NJ
- Trehalose [extracellular] <=> Trehalose [cytoplasm]. Transport of Trehalose, Reversible, no gene assigned.
- Triiodothyronine Sulfate [cytoplasm] => Triiodothyronine Sulfate [extracellular]. Triiodothyronine sulfate transport (diffusion), no gene assigned. SAB excretion
- ATP [cytoplasm] + H2O [cytoplasm] + Testosterone 3-Glucosiduronic Acid [cytoplasm] => ADP [cytoplasm] + H+ [cytoplasm] + Orthophosphate [cytoplasm] + Testosterone 3-Glucosiduronic Acid [extracellular]. Glucuronidated compound transport (EC 1.8.1.9), encoded by ABCC1. for MDR transport NJ
- Testosterone Sulfate [cytoplasm] <=> Testosterone Sulfate [extracellular]. Sulfonated testosterone transport, no gene assigned. unknown mechanism - presumed excretion of sulfonated testosterone NJ
- Testosterone [extracellular] <=> Testosterone [cytoplasm]. Testosterone transport, no gene assigned.
- ATP [cytoplasm] + H2O [cytoplasm] + 9E-Tetradecenoic Acid (N-C14:1) [cytoplasm] => ADP [cytoplasm] + H+ [cytoplasm] + Orthophosphate [cytoplasm] + 9E-Tetradecenoic Acid (N-C14:1) [extracellular]. Active Transport of Tetradecenoate (N-C14:1), no gene assigned. transport of long chain fatty acids, energy dependant. We surmised that E. coli already possesses the ability to secrete FFA via native drug efflux pumps or other transport machinery and sought to identify the genes responsible in this study such that they could be overexpressed to allow improved production of FFA.
- 9E-Tetradecenoic Acid (N-C14:1) [cytoplasm] <=> 9E-Tetradecenoic Acid (N-C14:1) [extracellular]. Transport of Tetradecenoate (N-C14:1), Diffusion, no gene assigned. transport of long chain fatty acids by diffusion
- Thromboxane A2 [extracellular] <=> Thromboxane A2 [cytoplasm]. Thromboxane A2 transport, no gene assigned. unknown mechanism for transport - known to be secreted from cells - unknown mechanism or pathway, TXA2tc -> TXA2te to get to EC space NJ
- ATP [cytoplasm] + H2O [cytoplasm] + Thromboxane B2 [cytoplasm] => ADP [cytoplasm] + H+ [cytoplasm] + Orthophosphate [cytoplasm] + Thromboxane B2 [extracellular]. Transport of Thromboxane B2, no gene assigned. ATP-dependent transport of a novel thromboxane A2 receptor antagonist, [2-(4-chlorophenylsulfonylaminomethyl)indan-5-yl]acetate (Z-335) and its xenobiotic taurine conjugate (Z-335-Tau) by rat bile canalicular membrane vesicles. Thromboxane B2 transport similar to Thromboxane A2 is assumed.
- Tyramine O-Sulfate [cytoplasm] => Tyramine O-Sulfate [extracellular]. Tyramine O-sulfate transport (diffusion), no gene assigned. SAB excretion of tyramine sulfate
- Uridine-5'-Diphosphate-Glucuronate [extracellular] <=> Uridine-5'-Diphosphate-Glucuronate [cytoplasm]. Transport of UDP-Glucuronate, no gene assigned.
- Urate [cytoplasm] => Urate [extracellular]. Urate export from cytosol, no gene assigned.
- Urocanate [cytoplasm] <=> Urocanate [extracellular]. Transport of Urocanate, no gene assigned. no evidence for such reaction,diffusion is assumed.
- Vanil-Lactate [cytoplasm] => Vanil-Lactate [extracellular]. Secretion of Vanil-Lactate, no gene assigned. Aromatic l-aminoacid decarboxylase (AADC) deficiency is a neurotransmitter defect leading to a combined deficiency of catecholamines and serotonin. Patients are usually detected in infancy due to developmental delay, hypotonia, and extrapyramidal movements. Diagnosis is based on an abnormal neurotransmitter metabolite profile in CSF and reduced AADC activity in plasma. An elevation of vanillactic acid (VLA) has been described as the only abnormality detected in organic acid analysis (OA) of urine. We report a patient who presented in the neonatal period with lethargy, hypotonia, metabolic acid
- Calciol [cytoplasm] => Calciol [extracellular]. Vitamin D3 release, no gene assigned. I am not sure how vitamin D3 is released from Skin cells based on Vitamins, G.F.M. Ball,2004, Blackwell publishing, 1st ed (book) pg.193 IT
- ATP [cytoplasm] + H2O [cytoplasm] + W-Hydroxyl Arachidonic Acid [cytoplasm] => ADP [cytoplasm] + H+ [cytoplasm] + Orthophosphate [cytoplasm] + W-Hydroxyl Arachidonic Acid [extracellular]. Transport of W-Hydroxyl Arachidonic Acid, Active Transport, no gene assigned. energy required for efflux of long chain fatty acids. We surmised that E. coli already possesses the ability to secrete FFA via native drug efflux pumps or other transport machinery and sought to identify the genes responsible in this study such that they could be overexpressed to allow improved production of FFA.
- Omega Hydroxy Dodecanoate (N-C12:0) [extracellular] <=> Omega Hydroxy Dodecanoate (N-C12:0) [cytoplasm]. Xenobiotic transport, no gene assigned. unknown mechanism, related cyp P450 metabolism reactions NJ
- Omega Hydroxy Hexadecanoate (N-C16:0) [extracellular] <=> Omega Hydroxy Hexadecanoate (N-C16:0) [cytoplasm]. Xenobiotic transport, no gene assigned. unknown mechanism, related cyp P450 metabolism reactions NJ
- W Hydroxy Testosterone [cytoplasm] <=> W Hydroxy Testosterone [extracellular]. Omega hydroxy testosterone transport, no gene assigned. details of metabolism, etc are unknown - allwoed to be exported presently - unknown mechanism NJ
- Omega Hydroxy Tetradecanoate (N-C14:0) [extracellular] <=> Omega Hydroxy Tetradecanoate (N-C14:0) [cytoplasm]. Xenobiotic transport, no gene assigned. unknown mechanism, related cyp P450 metabolism reactions NJ
- Xanthine [extracellular] <=> Xanthine [cytoplasm]. XANtr, no gene assigned.
- Xanthylic Acid [extracellular] <=> Xanthylic Acid [cytoplasm]. Transport of XMP, no gene assigned.
- (24S)-24-Hydroxycholesterol [cytoplasm] => (24S)-24-Hydroxycholesterol [extracellular]. Transport of (24S)-24-Hydroxycholesterol, Extracellular Space, within Lipoproteins, no gene assigned. Lipids, retinyl palmitate, squalene and non-cholesterol sterols were measured at baseline and after 3, 4, 6, 9, 12 and 24 h postprandially in plasma, chylomicron, VLDL and VLDL bottom and, in six randomly chosen subjects, also in IDL, LDL and HDL. In the fasting samples, squalene was mainly transported in LDL and HDL, whereas in squalene-supplemented postprandium most of squalene was carried in the triglyceride-rich lipoproteins. Postprandial squalene and retinyl palmitate curves closely resembled each other. After the squalene-enriched dietary fat load, squalene was significantly increased co
- 25-Hydroxycholesterol [cytoplasm] => 25-Hydroxycholesterol [extracellular]. Transport of 25-Hydroxycholesterol, Extracellular Space, within Lipoproteins, no gene assigned. Lipids, retinyl palmitate, squalene and non-cholesterol sterols were measured at baseline and after 3, 4, 6, 9, 12 and 24 h postprandially in plasma, chylomicron, VLDL and VLDL bottom and, in six randomly chosen subjects, also in IDL, LDL and HDL. In the fasting samples, squalene was mainly transported in LDL and HDL, whereas in squalene-supplemented postprandium most of squalene was carried in the triglyceride-rich lipoproteins. Postprandial squalene and retinyl palmitate curves closely resembled each other. After the squalene-enriched dietary fat load, squalene was significantly increased co
- 27-Hydroxycholesterol [cytoplasm] => 27-Hydroxycholesterol [extracellular]. Transport of 26-Hydroxycholesterol, Extracellular Space, within Lipoproteins, no gene assigned. Lipids, retinyl palmitate, squalene and non-cholesterol sterols were measured at baseline and after 3, 4, 6, 9, 12 and 24 h postprandially in plasma, chylomicron, VLDL and VLDL bottom and, in six randomly chosen subjects, also in IDL, LDL and HDL. In the fasting samples, squalene was mainly transported in LDL and HDL, whereas in squalene-supplemented postprandium most of squalene was carried in the triglyceride-rich lipoproteins. Postprandial squalene and retinyl palmitate curves closely resembled each other. After the squalene-enriched dietary fat load, squalene was significantly increased co
- 1-Linoleoyl-Cholesterol, Cholesterol-Ester (18:2, Delta 9, 12) [extracellular] <=> 1-Linoleoyl-Cholesterol, Cholesterol-Ester (18:2, Delta 9, 12) [cytoplasm]. Transport of 1-Gamma-Linolenoyl-Cholesterol, Cholesterol-Ester (18:2, Delta 9, 12), no gene assigned. Added during debugging the metabolomic data sets, to enable their uptake by kidney and flux consistency in blood circulation.
- 1-Gamma-Linolenoyl-Cholesterol, Cholesterol-Ester (18:3, Delta 6, 9, 12) [extracellular] <=> 1-Gamma-Linolenoyl-Cholesterol, Cholesterol-Ester (18:3, Delta 6, 9, 12) [cytoplasm]. Transport of 1-Gamma-Linolenoyl-Cholesterol, Cholesterol-Ester (18:3, Delta 6, 9, 12), no gene assigned. Added during debugging the metabolomic data sets, to enable their uptake by kidney and flux consistency in blood circulation.
- 1-Timnodnoyl-Cholesterol, Cholesterol-Ester (20:5, Delta 5,8,11,14,17) [extracellular] <=> 1-Timnodnoyl-Cholesterol, Cholesterol-Ester (20:5, Delta 5,8,11,14,17) [cytoplasm]. Transport of 1-Timnodnoyl-Cholesterol, Cholesterol-Ester (20:5, Delta 5, 8, 11, 14, 17), no gene assigned. Added during debugging the metabolomic data sets, to enable their uptake by kidney and flux consistency in blood circulation.
- Cholesteryl Docosahexanoate, Cholesterol-Ester (22:6, Delta 4,7,10,13,16,19) [extracellular] <=> Cholesteryl Docosahexanoate, Cholesterol-Ester (22:6, Delta 4,7,10,13,16,19) [cytoplasm]. Transport of Cholesteryl Docosahexanoate, Cholesterol-Ester (22:6, Delta 4, 7, 10, 13, 16, 19), no gene assigned. Added during debugging the metabolomic data sets, to enable their uptake by kidney and flux consistency in blood circulation.
- Cholesterol Ester [extracellular] <=> Cholesterol Ester [cytoplasm]. Cholesterol ester transporter, no gene assigned.
- Cholesterol Ester [extracellular] <=> Cholesterol Ester [cytoplasm]. Cholesterol ester transporter, no gene assigned.
- (24S)-7Alpha,24-Dihydroxycholesterol [cytoplasm] <=> (24S)-7Alpha,24-Dihydroxycholesterol [extracellular]. 24 trihydroxy cholesterol transport, no gene assigned. unknown mechanism NJ
- 7Alpha,25-Dihydroxycholesterol [cytoplasm] <=> 7Alpha,25-Dihydroxycholesterol [extracellular]. 25 trihydroxy cholesterol transport, no gene assigned. unknown mechanism NJ
- 7Alpha,27-Dihydroxycholesterol [cytoplasm] <=> 7Alpha,27-Dihydroxycholesterol [extracellular]. 27 trihydroxy cholesterol transport, no gene assigned. unknown mechanism NJ
- Xanthosine [extracellular] <=> Xanthosine [cytoplasm]. Transport of Xanthosine, no gene assigned.
- Aldehydo-D-Xylose [extracellular] <=> Aldehydo-D-Xylose [cytoplasm]. D xylose reversible transport, encoded by SLC2A3.
- Xylitol [extracellular] <=> Xylitol [cytoplasm]. Xylitol transport via passive diffusion, no gene assigned.
- D-Xylulose [cytoplasm] <=> D-Xylulose [extracellular]. Assumed Passive Diffusion into Extracellular Space, no gene assigned. no evidence found for specific transporter
- L-Xylulose [cytoplasm] <=> L-Xylulose [extracellular]. Assumed Passive Diffusion into Extracellular Space, no gene assigned. no evidence found for specific transporter
- (+)-Gama-Tocopherol [extracellular] => (+)-Gama-Tocopherol [cytoplasm]. Gamma-Tocopherol (Vit. E) transport, no gene assigned.
- 12-Hydroperoxyeicosa-5,8,10,14-tetraenoate [cytoplasm] + ATP [cytoplasm] + H2O [cytoplasm] => 12-Hydroperoxyeicosa-5,8,10,14-tetraenoate [extracellular] + ADP [cytoplasm] + H+ [cytoplasm] + Orthophosphate [cytoplasm]. Transport of 12-Hydroperoxyeicosa-5, 8, 10, 14-Tetraenoate, by FATP (EC 3.1.1.4), no gene assigned. long chain transport requires ATP. We surmised that E. coli already possesses the ability to secrete FFA via native drug efflux pumps or other transport machinery and sought to identify the genes responsible in this study such that they could be overexpressed to allow improved production of FFA.
- 12-Hydroperoxyeicosa-5,8,10,14-tetraenoate [extracellular] => 12-Hydroperoxyeicosa-5,8,10,14-tetraenoate [cytoplasm]. Transport of 12-Hydroperoxyeicosa-5, 8, 10, 14-Tetraenoate, by Diffusion, no gene assigned.
- 15S-Hydroperoxyeicosatetraenoate [cytoplasm] + ATP [cytoplasm] + H2O [cytoplasm] => 15S-Hydroperoxyeicosatetraenoate [extracellular] + ADP [cytoplasm] + H+ [cytoplasm] + Orthophosphate [cytoplasm]. Transport of 15(S)-HPETE, Active Transport (EC 3.1.1.4), no gene assigned. Energy required for efflux of long chain fatty acids. We surmised that E. coli already possesses the ability to secrete FFA via native drug efflux pumps or other transport machinery and sought to identify the genes responsible in this study such that they could be overexpressed to allow improved production of FFA.
- 15S-Hydroperoxyeicosatetraenoate [extracellular] => 15S-Hydroperoxyeicosatetraenoate [cytoplasm]. Transport of 15(S)-HPETE, Diffusion, no gene assigned.
- 1-Methylnicotinamide [extracellular] <=> 1-Methylnicotinamide [cytoplasm]. Transport of 1-Methylnicotinamide, no gene assigned. curation of Harvey. Addition of new rxns to Recon for enabling accurate whole-body physiology. Genes/proteins for the metabolic reactions occurance in the respective organ come from Human proteome data by Kim et al. Corresponding metabolites needed to be mentioned with transport reactions.
- 1-Methylnicotinamide [cytoplasm] + ATP [cytoplasm] + H2O [cytoplasm] => 1-Methylnicotinamide [extracellular] + ADP [cytoplasm] + H+ [cytoplasm] + Orthophosphate [cytoplasm]. N1-Methylnicotinamide transport, no gene assigned. IT based on information in Bender, 2003, 2nd Ed., Nutritional Biochemistry of the Vitamins, p. 206
- (S)-3-Aminoisobutyric Acid [extracellular] + 2 Sodium [extracellular] <=> (S)-3-Aminoisobutyric Acid [cytoplasm] + 2 Sodium [cytoplasm]. 3-Amino-Isobutyrate Transport, Sodium Symport, no gene assigned. transport mechanism similar to 4-Aminobutyrate (GABA) is assumed.
- (S)-3-Aminoisobutyric Acid [extracellular] + H+ [extracellular] <=> (S)-3-Aminoisobutyric Acid [cytoplasm] + H+ [cytoplasm]. 3-Amino-Isobutyrate Transport, Proton Symport, no gene assigned. transport mechanism similar to 4-Aminobutyrate (GABA) is assumed.
- (S)-3-Aminoisobutyric Acid [cytoplasm] => (S)-3-Aminoisobutyric Acid [extracellular]. HMR_8090, no gene assigned.
- 5-Amino-4-Oxopentanoate [cytoplasm] + 2 H+ [cytoplasm] <=> 5-Amino-4-Oxopentanoate [extracellular] + 2 H+ [extracellular]. Transport of 5-Amino-4-Oxopentanoate, Proton Symport, no gene assigned.
- 5-Amino-4-Oxopentanoate [extracellular] + H+ [extracellular] => 5-Amino-4-Oxopentanoate [cytoplasm] + H+ [cytoplasm]. 5 Aminolevulinate transport in via proton symport, no gene assigned. taken from RBC model
- N-Acetylneuraminate [extracellular] + H+ [extracellular] => N-Acetylneuraminate [cytoplasm] + H+ [cytoplasm]. N-acetylneuraminate proton symport, no gene assigned. taken from RBC model
- N-Acetylneuraminate [cytoplasm] => N-Acetylneuraminate [extracellular]. N-Acetylneuraminate Export, no gene assigned. Systematic prediction of health-relevant human-microbial co-metabolism through a computational framework
- 1-Alkyl 2-Lysoglycerol 3-Phosphocholine [cytoplasm] + ATP [cytoplasm] + H2O [cytoplasm] => ADP [cytoplasm] + 1-Alkyl 2-Lysoglycerol 3-Phosphocholine [extracellular] + H+ [cytoplasm] + Orthophosphate [cytoplasm]. 1-Alkyl 2-Acylglycerol 3-Phosphocholine Transport (EC 3.6.3.44, 3.6.3.1), encoded by ABCB4 or ABCA1 or ATP8B1 or ATP8B2 or ATP10A.
- 1-Alkyl 2-Lysoglycerol 3-Phosphocholine [extracellular] => 1-Alkyl 2-Lysoglycerol 3-Phosphocholine [cytoplasm]. AK2LGCHOLt1, no gene assigned. vescicular transport of phospholipids into the cell
- (20S)-20-Hydroxypregn-4-En-3-One [extracellular] + ATP [cytoplasm] + H2O [cytoplasm] + Sodium [extracellular] => ADP [cytoplasm] + (20S)-20-Hydroxypregn-4-En-3-One [cytoplasm] + H+ [cytoplasm] + Sodium [cytoplasm] + Orthophosphate [cytoplasm]. Hydroxyprogesterone Transport, Active, no gene assigned.
- (20S)-20-Hydroxypregn-4-En-3-One [cytoplasm] <=> (20S)-20-Hydroxypregn-4-En-3-One [extracellular]. HMR_7977, no gene assigned.
- L-Aspartate [cytoplasm] => L-Aspartate [extracellular]. Diffusion of aspartate into blood, no gene assigned.
- L-Aspartate [extracellular] + Sodium [extracellular] => L-Aspartate [cytoplasm] + Sodium [cytoplasm]. Major Facilitator(MFS) TCDB:2.A.18.6.3, encoded by SLC38A3.
- Beta-Alanine [extracellular] + Chloride [extracellular] + 2 Sodium [extracellular] => Beta-Alanine [cytoplasm] + Chloride [cytoplasm] + 2 Sodium [cytoplasm]. Transport of beta alanine into the intestinal cells by beta transport system, encoded by SLC6A6. PMID 18195088. beta transporter system requires chloride ions for optimal uptake of amino acids into the cells. Expressed on both apical and basolateral membranes of renal cells. Transports taurine and beta alanine. (PMID: 18195088)
- Beta-Alanine [cytoplasm] <=> Beta-Alanine [extracellular]. Amino acid transporter ATB0+ Facilitated diffusion, no gene assigned.
- Biotin [extracellular] + H+ [extracellular] <=> Biotin [cytoplasm] + H+ [cytoplasm]. BTNt2, encoded by SLC16A1.
- Biotin [cytoplasm] => Biotin [extracellular]. Release of biotin across the basolatral membrane, no gene assigned. PMID 10064315. biotin release from the enterocytes along the baso-lateral membrane is carrier protein mediated, Na+ independant and eletroneutral (exact protein involved needs to be further investigated). However pantothenic acid seems to compete with biotin for uptake. also in the presence of pantothenate, more amount of biotin exits enterocytes (PMID: 10064315).
- 11,12-Epoxyeicosatrienoic Acid [cytoplasm] + ATP [cytoplasm] + H2O [cytoplasm] => 11,12-Epoxyeicosatrienoic Acid [extracellular] + ADP [cytoplasm] + H+ [cytoplasm] + Orthophosphate [cytoplasm]. Transport of 11, 12-EET, FATP, no gene assigned. Energy involved in long chain fatty acid efflux. We surmised that E. coli already possesses the ability to secrete FFA via native drug efflux pumps or other transport machinery and sought to identify the genes responsible in this study such that they could be overexpressed to allow improved production of FFA.
- 11,12-Epoxyeicosatrienoic Acid [extracellular] => 11,12-Epoxyeicosatrienoic Acid [cytoplasm]. Transport of 11, 12-EET, Diffusion, no gene assigned.
- 14,15-Epoxy-5,8,11-Eicosatrienoic Acid [cytoplasm] + ATP [cytoplasm] + H2O [cytoplasm] => 14,15-Epoxy-5,8,11-Eicosatrienoic Acid [extracellular] + ADP [cytoplasm] + H+ [cytoplasm] + Orthophosphate [cytoplasm]. Transport of 14, 15-EET, Active Transport, no gene assigned. Energy required for efflux of long chain fatty acids. We surmised that E. coli already possesses the ability to secrete FFA via native drug efflux pumps or other transport machinery and sought to identify the genes responsible in this study such that they could be overexpressed to allow improved production of FFA.
- 14,15-Epoxy-5,8,11-Eicosatrienoic Acid [extracellular] => 14,15-Epoxy-5,8,11-Eicosatrienoic Acid [cytoplasm]. Transport of 14, 15-EET, Diffusion, no gene assigned.
- Calcium [extracellular] <=> Calcium [cytoplasm]. Calcium (Ca+2) transport via diffusion (extracellular to periplasm) (EC 3.6.3.8), no gene assigned. taken from RBC model
- ATP [cytoplasm] + Calcium [cytoplasm] + H2O [cytoplasm] => ADP [cytoplasm] + Calcium [extracellular] + H+ [extracellular] + Orthophosphate [cytoplasm]. CAATPS (EC 3.6.3.6), encoded by ATP2B3 or ATP2B2 or ATP2B1 or ATP2B4. PMID 7876199. plasma membrane version (SR and ER versions also exist) stoichiometry actually varies (number of Ca/ATP transported). See PMID: 7876199 NJ
- Calcium [cytoplasm] + H+ [extracellular] + Homocarnosine [cytoplasm] <=> Calcium [extracellular] + H+ [cytoplasm] + Homocarnosine [extracellular]. Transport of Homocarnosine, no gene assigned. Here, we compare and contrast canonical membrane transport with a novel type of Ca(2+)-H+ coupling within cytoplasm, which produces uphill Ca2+ transport energized by spatial H+ ion gradients, and can result in the cytoplasmic compartmentalization of Ca2+ without requiring a partitioning membrane. The mechanism, demonstrated in mammalian myocytes, relies on diffusible cytoplasmic buffers, such as carnosine, homocarnosine and ATP, to which Ca2+ and H+ ions bind in an apparently competitive manner. These buffer molecules can actively recruit Ca2+ to acidic microdomains, in exchange for the movem
- (12S)-12-hydroxyheptadeca-5,8,10-trienoic acid (12S-HHT) [cytoplasm] + ATP [cytoplasm] + H2O [cytoplasm] => (12S)-12-hydroxyheptadeca-5,8,10-trienoic acid (12S-HHT) [extracellular] + ADP [cytoplasm] + H+ [cytoplasm] + Orthophosphate [cytoplasm]. Transport of 12S-HHT, FATP, no gene assigned. Energy required for efflux of long chain fatty acids. We surmised that E. coli already possesses the ability to secrete FFA via native drug efflux pumps or other transport machinery and sought to identify the genes responsible in this study such that they could be overexpressed to allow improved production of FFA.
- (12S)-12-hydroxyheptadeca-5,8,10-trienoic acid (12S-HHT) [extracellular] => (12S)-12-hydroxyheptadeca-5,8,10-trienoic acid (12S-HHT) [cytoplasm]. Transport of 12S-HHT by Diffusion, no gene assigned.
- 15-Hydroxy-(8Z,11Z,13E)-Eicosatrienoate [extracellular] + ATP [cytoplasm] + H2O [cytoplasm] => 15-Hydroxy-(8Z,11Z,13E)-Eicosatrienoate [cytoplasm] + ADP [cytoplasm] + H+ [cytoplasm] + Orthophosphate [cytoplasm]. Transport of 15-Hydroxy- (8Z, 11Z, 13E)-Eicosatrienoate, Active, encoded by SLC27A1 or SLC27A2 or SLC27A3 or SLC27A4 or SLC27A5 or SLC27A6. fatty acid transport proteins mediate the uptake of long and very long chain fatty acids. These transport proteins are widely distributed and thought to possess fatty acid activating properties. May requires other proteins also.
- 15-Hydroxy-(8Z,11Z,13E)-Eicosatrienoate [cytoplasm] + ATP [cytoplasm] + H2O [cytoplasm] => 15-Hydroxy-(8Z,11Z,13E)-Eicosatrienoate [extracellular] + ADP [cytoplasm] + H+ [cytoplasm] + Orthophosphate [cytoplasm]. Transport of 15-Hydroxy- (8Z, 11Z, 13E)-Eicosatrienoate, Active Transport, no gene assigned. Energy required for efflux of long chain fatty acids. We surmised that E. coli already possesses the ability to secrete FFA via native drug efflux pumps or other transport machinery and sought to identify the genes responsible in this study such that they could be overexpressed to allow improved production of FFA.
- 15(S)-(15R)-15-Hydroxyeicosa-5Z,8Z,11Z,13E,17Z-Pentaenoate [cytoplasm] + ATP [cytoplasm] + H2O [cytoplasm] => 15(S)-(15R)-15-Hydroxyeicosa-5Z,8Z,11Z,13E,17Z-Pentaenoate [extracellular] + ADP [cytoplasm] + H+ [cytoplasm] + Orthophosphate [cytoplasm]. Transport of 15(S)-HEPE, Active Transport, no gene assigned. Energy required for efflux of long chain fatty acids. We surmised that E. coli already possesses the ability to secrete FFA via native drug efflux pumps or other transport machinery and sought to identify the genes responsible in this study such that they could be overexpressed to allow improved production of FFA.
- 15(S)-(15R)-15-Hydroxyeicosa-5Z,8Z,11Z,13E,17Z-Pentaenoate [extracellular] => 15(S)-(15R)-15-Hydroxyeicosa-5Z,8Z,11Z,13E,17Z-Pentaenoate [cytoplasm]. Transport of 15(S)-HEPE, Diffusion, no gene assigned.
- 14,15-Dihete [cytoplasm] + ATP [cytoplasm] + H2O [cytoplasm] => 14,15-Dihete [extracellular] + ADP [cytoplasm] + H+ [cytoplasm] + Orthophosphate [cytoplasm]. Transport of 14, 15-DIHETE, Active Transport, no gene assigned. Energy required for efflux of long chain fatty acids. We surmised that E. coli already possesses the ability to secrete FFA via native drug efflux pumps or other transport machinery and sought to identify the genes responsible in this study such that they could be overexpressed to allow improved production of FFA.
- 14,15-Dihete [extracellular] => 14,15-Dihete [cytoplasm]. Transport of 14, 15-DIHETE, Diffusion, no gene assigned.
- Trans-Hexadec-2-Enoyl Carnitine [cytoplasm] <=> Trans-Hexadec-2-Enoyl Carnitine [extracellular]. Passive Diffusion into Extracellular Space, no gene assigned. possible for acylcarnitine in various tissues
- Trans-Hexadec-2-Enoyl Carnitine [extracellular] + Sodium [extracellular] => Trans-Hexadec-2-Enoyl Carnitine [cytoplasm] + Sodium [cytoplasm]. Uptake via Octn2 Transporter into Extracellular Space, encoded by SLC22A5 or SLC1A5. evidenced for carnitine and acetyl carnitine. evidenced in mouse colon, for carnitine, propionylcarnitine and acetylcarnitine
- ATP [cytoplasm] + H2O [cytoplasm] + Phosphatidylethanolamine [cytoplasm] => ADP [cytoplasm] + H+ [cytoplasm] + Phosphatidylethanolamine [extracellular] + Orthophosphate [cytoplasm]. HMR 0469, no gene assigned.